Path2Models BMID000000140824: Carbon fixation in photosynthetic organisms
Organism: Bacillus thuringiensis (strain Al Hakam)
18 reactions and 22 genes.
The model assigns no subsystems; reactions are grouped by the KEGG pathway of their KEGG reaction, so a group may be only a fragment of its pathway. Arrows are two-way because the pipeline did not curate directions.

- D-fructofuranose 1,6-bisphosphate(4-) <=> D-glyceraldehyde 3-phosphate + glycerone phosphate in the intracellular. D-fructose-1,6-bisphosphate D-glyceraldehyde-3-phosphate-lyase (glycerone-phosphate-forming) (EC 4.1.2.13), encoded by BALH_2262 or BALH_4833. KEGG R01068, R01070.
- H(+) + NADH(2-) + 3-phosphonato-D-glyceroyl phosphate(4-) <=> D-glyceraldehyde 3-phosphate + NAD(+) + phosphate in the intracellular. D-glyceraldehyde-3-phosphate:NAD+ oxidoreductase (phosphorylating) (EC 1.2.1.12, 1.2.1.13, 1.2.1.59), encoded by BALH_4166 or BALH_4631. KEGG R01061.
- glycerone phosphate <=> D-glyceraldehyde 3-phosphate in the intracellular. D-glyceraldehyde-3-phosphate aldose-ketose-isomerase (EC 5.3.1.1), encoded by BALH_4629. KEGG R01015.
- sedoheptulose 7-phosphate(2-) + D-glyceraldehyde 3-phosphate <=> D-xylulose 5-phosphate(2-) + D-ribose 5-phosphate in the intracellular. Sedoheptulose-7-phosphate:D-glyceraldehyde-3-phosphate glycolaldehyde transferase (EC 2.2.1.1), encoded by BALH_3051 or BALH_3319. KEGG R01641.
- D-ribulose 5-phosphate(2-) <=> D-ribose 5-phosphate in the intracellular. D-ribose-5-phosphate aldose-ketose-isomerase (EC 5.3.1.20, 5.3.1.6), encoded by BALH_2508 or BALH_4818. KEGG R01056.
- D-xylulose 5-phosphate(2-) <=> D-ribulose 5-phosphate(2-) in the intracellular. D-Ribulose-5-phosphate 3-epimerase (EC 5.1.3.1), encoded by BALH_3491. KEGG R01529.
- D-xylulose 5-phosphate(2-) + D-erythrose 4-phosphate(2-) <=> D-glyceraldehyde 3-phosphate + beta-D-fructofuranose 6-phosphate(2-) in the intracellular. D-Fructose 6-phosphate:D-glyceraldehyde-3-phosphate glycolaldehyde transferase (EC 2.2.1.1), encoded by BALH_3051 or BALH_3319. KEGG R01067, R01830.
- H(+) + 3-phosphonato-D-glyceroyl phosphate(4-) + NADPH <=> NADP(+) + D-glyceraldehyde 3-phosphate + phosphate in the intracellular. D-glyceraldehyde-3-phosphate:NADP+ oxidoreductase (phosphorylating) (EC 1.2.1.13, 1.2.1.59), encoded by BALH_4166 or BALH_4631. KEGG R01063.
- H(+) + oxaloacetate + NADPH <=> NADP(+) + (S)-malate in the intracellular. (S)-malate:NADP+ oxidoreductase (EC 1.1.1.299, 1.1.1.82), encoded by BALH_4176. KEGG R00343.
- H(+) + NADH(2-) + oxaloacetate <=> NAD(+) + (S)-malate in the intracellular. (S)-malate:NAD+ oxidoreductase (EC 1.1.1.299, 1.1.1.37, 1.1.1.38), encoded by BALH_4176. KEGG R00342.
- NAD(+) + (S)-malate <=> NADH(2-) + CO(2) + pyruvate in the intracellular. (S)-malate:NAD+ oxidoreductase (decarboxylating) (EC 1.1.1.38, 1.1.1.39, 1.1.1.40, 4.1.1.3), encoded by BALH_0520 or BALH_1583 or BALH_4186. KEGG R00214.
- CO(2) + ADP + phosphoenolpyruvate <=> ATP + oxaloacetate in the intracellular. ATP:oxaloacetate carboxy-lyase (transphosphorylating;phosphoenolpyruvate-forming) (EC 4.1.1.49), encoded by BALH_4341. KEGG R00341.
- oxaloacetate + L-glutamate <=> 2-oxoglutarate + L-aspartate(1-) in the intracellular. L-Aspartate:2-oxoglutarate aminotransferase (EC 2.6.1.1), encoded by BALH_1397. KEGG R00355.
- pyruvate + L-glutamate <=> 2-oxoglutarate + L-alanine zwitterion in the intracellular. L-Alanine:2-oxoglutarate aminotransferase (EC 2.6.1.2), encoded by BALH_0532 or BALH_4204 or BALH_1397. KEGG R00258.
- H(+) + oxaloacetate + phosphate <=> CO(2) + H2O + phosphoenolpyruvate in the intracellular. phosphate:oxaloacetate carboxy-lyase (adding phosphate;phosphoenolpyruvate-forming) (EC 4.1.1.31), encoded by BALH_4341. KEGG R00345.
- H2O + D-fructofuranose 1,6-bisphosphate(4-) <=> beta-D-fructofuranose 6-phosphate(2-) + phosphate in the intracellular. D-Fructose-1,6-bisphosphate 1-phosphohydrolase (EC 3.1.3.11), encoded by BALH_4495 or BALH_4831 or BALH_4182. KEGG R00762, R04780.
- D-erythrose 4-phosphate(2-) + glycerone phosphate <=> sedoheptulose 1,7-bisphosphate(4-) in the intracellular. Sedoheptulose 1,7-bisphosphate D-glyceraldehyde-3-phosphate-lyase (EC 4.1.2.-, 4.1.2.13), encoded by BALH_2262 or BALH_4833. KEGG R01829.
- 3-phosphonato-D-glyceroyl phosphate(4-) + ADP <=> 3-phospho-D-glycerate + ATP in the intracellular. ATP:3-phospho-D-glycerate 1-phosphotransferase (EC 2.7.2.3), encoded by BALH_4630. KEGG R01512.

Genes: BALH_2262, BALH_4833, BALH_4166, BALH_4631, BALH_4629, BALH_4495, BALH_4831, BALH_4182, BALH_4630, BALH_4341, BALH_4176, BALH_3051, BALH_3319, BALH_2508, BALH_4818, BALH_3491, BALH_1397, BALH_0520, BALH_1583, BALH_4186, BALH_0532, BALH_4204